Path2Models BMID000000142521: Pentose phosphate pathway
Organism: Corynebacterium glutamicum (strain ATCC 13032 / DSM 20300 / JCM 1318 / LMG 3730 / NCIMB 10025)
24 reactions and 41 genes.
The model assigns no subsystems; reactions are grouped by the KEGG pathway of their KEGG reaction, so a group may be only a fragment of its pathway. Arrows are two-way because the pipeline did not curate directions.

reaction | equation | compartment | EC | gene rule | PMID
MNXR2184_i: D-fructose-1,6-bisphosphate D-glyceraldehyde-3-phosphate-lyase (glycerone-phosphate-forming) | D-fructofuranose 1,6-bisphosphate(4-) <-> D-glyceraldehyde 3-phosphate + glycerone phosphate | intracellular | 4.1.2.13 | cg3068 or MetaCyc_GJDM_2752_MONOMER | -
MNXR1794_i: 2-deoxy-D-ribose-5-phosphate acetaldehyde-lyase (D-glyceraldehyde-3-phosphate-forming) | D-glyceraldehyde 3-phosphate + acetaldehyde <-> 2-deoxy-D-ribofuranose 5-phosphate(2-) | intracellular | 4.1.2.4 | cg0458 or MetaCyc_GJDM_390_MONOMER | -
MNXR34453_i: R02750 | H(+) + 2-deoxy-D-ribofuranose 5-phosphate(2-) + ADP <-> ATP + Deoxyribose | intracellular | 2.7.1.15 | cg1546 or cg2554 | -
MNXR4396_i: 2-deoxy-D-ribose 1-phosphate 1,5-phosphomutase | 2-deoxy-alpha-D-ribose 1-phosphate(2-) <-> 2-deoxy-D-ribofuranose 5-phosphate(2-) | intracellular | 5.4.2.7 | MetaCyc_GJDM_679_MONOMER | -
MNXR56324_i: Sedoheptulose-7-phosphate:D-glyceraldehyde-3-phosphate glycolaldehyde transferase | sedoheptulose 7-phosphate(2-) + D-glyceraldehyde 3-phosphate <-> D-xylulose 5-phosphate(2-) + D-ribose 5-phosphate | intracellular | 2.2.1.1 | cg1774 or MetaCyc_GJDM_1557_MONOMER | -
MNXR55861_i: ATP:D-ribose-5-phosphate diphosphotransferase | H(+) + AMP + 5-phosphoribosyl diphosphate <-> ATP + D-ribose 5-phosphate | intracellular | 2.7.6.1 | cg1075 or MetaCyc_GJDM_935_MONOMER | -
MNXR57089_i: ATP:D-ribose 5-phosphotransferase | H(+) + ADP + D-ribose 5-phosphate <-> ATP + beta-D-ribose | intracellular | 2.7.1.15 | cg1546 or cg2554 | -
MNXR55894_i: D-ribose-5-phosphate aldose-ketose-isomerase | D-ribulose 5-phosphate(2-) <-> D-ribose 5-phosphate | intracellular | 5.3.1.20, 5.3.1.6 | cg2658 or MetaCyc_GJDM_2398_MONOMER | -
MNXR55844_i: D-Ribose 1,5-phosphomutase | alpha-D-ribose 1-phosphate(2-) <-> D-ribose 5-phosphate | intracellular | 5.4.2.2, 5.4.2.7 | cg2800 | -
MNXR4653_i: D-Ribulose-5-phosphate 3-epimerase | D-xylulose 5-phosphate(2-) <-> D-ribulose 5-phosphate(2-) | intracellular | 5.1.3.1 | cg1801 or MetaCyc_GJDM_1581_MONOMER | -
MNXR2793_i: 6-phospho-D-gluconate:NADP+ 2-oxidoreductase (decarboxylating) | CO(2) + D-ribulose 5-phosphate(2-) + NADPH <-> 6-phosphonatooxy-D-gluconate + NADP(+) | intracellular | 1.1.1.-, 1.1.1.44 | cg1643 or MetaCyc_GJDM_1439_MONOMER | -
MNXR4190_i: 6-Phospho-D-glucono-1,5-lactone lactonohydrolase | H2O + 6-O-phosphono-D-glucono-1,5-lactone <-> H(+) + 6-phosphonatooxy-D-gluconate | intracellular | 3.1.1.31 | cg1780 or MetaCyc_GJDM_1561_MONOMER | -
MNXR2794_i: ATP:D-Gluconate 6-phosphotransferase | H(+) + 6-phosphonatooxy-D-gluconate + ADP <-> ATP + D-gluconate | intracellular | 2.7.1.12 | cg2732 or cg3336 or MetaCyc_GJDM_2464_MONOMER or MetaCyc_GJDM_2988_MONOMER | -
MNXR5689_i: D-Glucono-1,5-lactone lactonohydrolase | H2O + D-glucono-1,5-lactone <-> H(+) + D-gluconate | intracellular | 3.1.1.17 | - | -
MNXR2456_i: D-glucose-6-phosphate:NADP+ 1-oxidoreductase | H(+) + 6-O-phosphono-D-glucono-1,5-lactone + NADPH <-> NADP(+) + beta-D-glucose 6-phosphate(2-) | intracellular | 1.1.1.49 | cg1778 or MetaCyc_GJDM_1559_MONOMER | -
MNXR6501_i: alpha-D-Glucose 6-phosphate ketol-isomerase | alpha-D-glucose 6-phosphate(2-) <-> beta-D-glucose 6-phosphate(2-) | intracellular | 5.1.3.15, 5.3.1.9 | cg0973 or cg2558 | -
MNXR35646_i: D-Fructose 6-phosphate:D-glyceraldehyde-3-phosphate glycolaldehyde transferase | D-xylulose 5-phosphate(2-) + D-erythrose 4-phosphate(2-) <-> D-glyceraldehyde 3-phosphate + beta-D-fructofuranose 6-phosphate(2-) | intracellular | 2.2.1.1 | cg1774 or MetaCyc_GJDM_1557_MONOMER | -
MNXR35645_i: sedoheptulose-7-phosphate:D-glyceraldehyde-3-phosphate glyceronetransferase | D-erythrose 4-phosphate(2-) + beta-D-fructofuranose 6-phosphate(2-) <-> sedoheptulose 7-phosphate(2-) + D-glyceraldehyde 3-phosphate | intracellular | 2.2.1.2 | cg1776 or MetaCyc_GJDM_1558_MONOMER | -
MNXR39694_i: ATP:D-fructose-6-phosphate 1-phosphotransferase | H(+) + D-fructofuranose 1,6-bisphosphate(4-) + ADP <-> ATP + beta-D-fructofuranose 6-phosphate(2-) | intracellular | 2.7.1.11 | cg1409 or cg1157 or MetaCyc_GJDM_1235_MONOMER or MetaCyc_GJDM_1914_MONOMER | -
MNXR39683_i: D-Fructose-1,6-bisphosphate 1-phosphohydrolase | H2O + D-fructofuranose 1,6-bisphosphate(4-) <-> beta-D-fructofuranose 6-phosphate(2-) + phosphate | intracellular | 3.1.3.11 | cg1157 or cg1409 or MetaCyc_GJDM_789_MONOMER or MetaCyc_GJDM_790_MONOMER or MetaCyc_GJDM_1886_MONOMER or MetaCyc_GJDM_2068_MONOMER or MetaCyc_GJDM_1008_MONOMER | -
MNXR35757_i: alpha-D-Glucose 6-phosphate ketol-isomerase | beta-D-fructofuranose 6-phosphate(2-) <-> alpha-D-glucose 6-phosphate(2-) | intracellular | 5.3.1.9 | cg0973 or MetaCyc_GJDM_847_MONOMER | -
MNXR39702_i: ADP:D-fructose-6-phosphate 1-phosphotransferase | H(+) + AMP + D-fructofuranose 1,6-bisphosphate(4-) <-> ADP + beta-D-fructofuranose 6-phosphate(2-) | intracellular | 2.7.1.146 | cg1157 or cg1409 | -
MNXR2757_i: ATP:(R)-glycerate 2-phosphotransferase | H(+) + 2-phospho-D-glycerate + ADP <-> D-glycerate + ATP | intracellular | 2.7.1.165, 2.7.1.31 | MetaCyc_GJDM_2054_MONOMER | -
MNXR1485_i: ATP:2-dehydro-3-deoxy-D-gluconate 6-phosphotransferase | H(+) + 2-dehydro-3-deoxy-6-phosphonato-D-gluconate(3-) + ADP <-> ATP + 2-dehydro-3-deoxy-D-gluconate | intracellular | 2.7.1.45 | - | -

Genes: cg3068, MetaCyc_GJDM_2752_MONOMER, cg1409, cg1157, MetaCyc_GJDM_1235_MONOMER, MetaCyc_GJDM_1914_MONOMER, MetaCyc_GJDM_789_MONOMER, MetaCyc_GJDM_790_MONOMER, MetaCyc_GJDM_1886_MONOMER, MetaCyc_GJDM_2068_MONOMER, MetaCyc_GJDM_1008_MONOMER, cg0973, MetaCyc_GJDM_847_MONOMER, cg2558, cg1546, cg2554, cg0458, MetaCyc_GJDM_390_MONOMER, cg1075, MetaCyc_GJDM_935_MONOMER, cg1774, MetaCyc_GJDM_1557_MONOMER, cg2658, MetaCyc_GJDM_2398_MONOMER, cg1801, MetaCyc_GJDM_1581_MONOMER, cg1643, MetaCyc_GJDM_1439_MONOMER, cg1780, MetaCyc_GJDM_1561_MONOMER, cg1778, MetaCyc_GJDM_1559_MONOMER, cg2732, cg3336, MetaCyc_GJDM_2464_MONOMER, MetaCyc_GJDM_2988_MONOMER, cg1776, MetaCyc_GJDM_1558_MONOMER, cg2800, MetaCyc_GJDM_679_MONOMER, MetaCyc_GJDM_2054_MONOMER